beta-Alanine metabolism - Staphylococcus xylosus HKUOPL8
KEGG pathway sxy00410
Organism: Staphylococcus xylosus HKUOPL8 (Prokaryotes > Bacteria > Bacilli > Staphylococcus)
Genes are placed on KEGG's reference pathway by orthology. The organism may not use every step.
Class: Metabolism > Metabolism of other amino acids

## Reactions
beta-Alanine <=> 3-Oxopropanoate. beta-Alanine + 2-Oxoglutarate <=> 3-Oxopropanoate + L-Glutamate (R00908, EC 2.6.1.19). Catalysed by 4-aminobutyrate aminotransferase: BE24_10215; 4-aminobutyrate aminotransferase / (S)-3-amino-2-methylpropionate transaminase / 5-aminovalerate transaminase: BE24_11000.
beta-Alanine => Pantothenate. ATP + (R)-Pantoate + beta-Alanine <=> AMP + Diphosphate + Pantothenate (R02473, EC 6.3.2.1). Catalysed by pantoate--beta-alanine ligase: BE24_11230.
L-Aspartate => beta-Alanine. L-Aspartate <=> beta-Alanine + CO2 (R00489, EC 4.1.1.11). Catalysed by aspartate 1-decarboxylase: BE24_06895.
3-Ureidopropionate <=> beta-Alanine. 3-Ureidopropionate + H2O <=> beta-Alanine + CO2 + Ammonia (R00905, EC 3.5.1.6). Catalysed by beta-ureidopropionase / N-carbamoyl-L-amino-acid hydrolase: BE24_13520.
3-Aminopropanal => beta-Alanine. 3-Aminopropanal + NAD+ + H2O <=> beta-Alanine + NADH + H+ (R00904, EC 1.2.1.3). Catalysed by aldehyde dehydrogenase (NAD+): BE24_08080, BE24_12890.
4-Aminobutyraldehyde => 4-Aminobutanoate. 4-Aminobutyraldehyde + NAD+ + H2O <=> 4-Aminobutanoate + NADH + H+ (R02549, EC 1.2.1.3). Catalysed by aldehyde dehydrogenase (NAD+): BE24_08080, BE24_12890.
